# Cardiolipin Biosynthesis CL(i-14:0/i-14:0/19:0/i-20:0) (PW402174)

Organism: Homo sapiens
Category: Metabolic

## Reactions among these elements
1. Dihydroxyacetone phosphate + NADH => Glycerol 3-phosphate + NAD; catalysed by Glycerol-3-phosphate dehydrogenase [NAD(+)], cytoplasmic (GPD1)
2. Isotetradecanoyl-CoA + Glycerol 3-phosphate => Coenzyme A + LysoPA(i-14:0/0:0); catalysed by Glycerol-3-phosphate acyltransferase (GPAM)
3. LysoPA(i-14:0/0:0) + Isotetradecanoyl-CoA => PA(i-14:0/i-14:0) + Coenzyme A; catalysed by 1-Acyl-sn-glycerol-3-phosphate acyltransferase epsilon (AGPAT5)
4. Cytidine triphosphate + PA(i-14:0/i-14:0) => Pyrophosphate + CDP-DG(i-14:0/i-14:0); catalysed by Phosphatidate cytidylyltransferase 2 (CDS2)
5. CDP-DG(i-14:0/i-14:0) + Glycerol 3-phosphate => PGP(i-14:0/i-14:0) + Cytidine monophosphate; catalysed by CDP-diacylglycerol--glycerol-3-phosphate 3-phosphatidyltransferase, mitochondrial (PGS1)

## Proteins
Glycerol-3-phosphate dehydrogenase [NAD(+)], cytoplasmic (GPD1, P21695); 1-Acyl-sn-glycerol-3-phosphate acyltransferase epsilon (AGPAT5, Q9NUQ2); Phosphatidate cytidylyltransferase 2 (CDS2, O95674); CDP-diacylglycerol--glycerol-3-phosphate 3-phosphatidyltransferase, mitochondrial (PGS1, Q32NB8); Phosphatidylglycerophosphatase and protein-tyrosine phosphatase 1 (PTPMT1, Q8WUK0); Cardiolipin synthase (CRLS1, Q9UJA2); Glycerol-3-phosphate acyltransferase

## Genes in the diagram
GPAM

## Metabolites
CDP-DG(i-14:0/i-14:0); Coenzyme A; Cytidine monophosphate; Cytidine triphosphate; Dihydroxyacetone phosphate; Glycerol 3-phosphate; Hydrogen Ion; Isotetradecanoyl-CoA; LysoPA(i-14:0/0:0); NAD; NADH; PA(i-14:0/i-14:0); PG(16:0/16:0); PGP(i-14:0/i-14:0); Phosphate; Pyrophosphate; Water

## Summary
Cardiolipin (CL) is an important component of the inner mitochondrial membrane where it constitutes about 20% of the total lipid composition. It is essential for the optimal function of numerous enzymes that are involved in mitochondrial energy metabolism (Wikipedia). Cardiolipin biosynthesis occurs mainly in the mitochondria, but there also exists an alternative synthesis route for CDP-diacylglycerol that takes place in the endoplasmic reticulum. This second route may supplement this pathway. All membrane-localized enzymes are coloured dark green in the image. First, dihydroxyacetone phosphate (or glycerone phosphate) from glycolysis is used by the cytosolic enzyme glycerol-3-phosphate dehydrogenase [NAD(+)] to synthesize sn-glycerol 3-phosphate. Second, the mitochondrial outer membrane enzyme glycerol-3-phosphate acyltransferase esterifies an acyl-group to the sn-1 position of sn-glycerol 3-phosphate to form 1-acyl-sn-glycerol 3-phosphate (lysophosphatidic acid or LPA). Third, the enzyme 1-acyl-sn-glycerol-3-phosphate acyltransferase converts LPA into phosphatidic acid (PA or 1,2-diacyl-sn-glycerol 3-phosphate) by esterifying an acyl-group to the sn-2 position of the glycerol backbone. PA is then transferred to the inner mitochondrial membrane to continue cardiolipin synthesis. Fourth, magnesium-dependent phosphatidate cytidylyltransferase catalyzes the conversion of PA into CDP-diacylglycerol. Fifth, CDP-diacylglycerol--glycerol-3-phosphate 3-phosphatidyltransferase synthesizes phosphatidylglycerophosphate (PGP). Sixth, phosphatidylglycerophosphatase and protein-tyrosine phosphatase dephosphorylates PGP to form phosphatidylglycerol (PG). Last, cardiolipin synthase catalyzes the synthesis of cardiolipin by transferring a phosphatidyl group from a second CDP-diacylglycerol to PG. It requires a divalent metal cation cofactor.

## References
PMID 16678169, PMID 21173190, PMID 22409430, PMID 18238778, PMID 16460752